One subsystem of Path2Models BMID000000141915, a genome-scale metabolic model of Lactobacillus plantarum (strain JDM1): 12 reactions and 13 genes.
The model assigns no subsystems; reactions are grouped by the KEGG pathway of their KEGG reaction, so a group may be only a fragment of its pathway. Arrows are two-way because the pipeline did not curate directions.

- Thiamin triphosphate + ADP <-> ATP + Thiamine diphosphate in the intracellular. ATP:thiamine-diphosphate phosphotransferase (EC 2.7.4.15, 2.7.6.2), encoded by JDM1_1363. KEGG R00616.
- H(+) + AMP + Thiamine diphosphate <-> ATP + Thiamine in the intracellular. ATP:thiamine diphosphotransferase (EC 2.7.6.2), encoded by JDM1_1363. KEGG R00619.
- Thiamin triphosphate + H2O <-> H(+) + Thiamine diphosphate + phosphate in the intracellular. Thiamin-triphosphate phosphohydrolase (EC 3.6.1.28), encoded by JDM1_1363. KEGG R00618.
- ATP + thiamine(1+) monophosphate(2-) <-> ADP + Thiamine diphosphate in the intracellular. ATP:thiamin-phosphate phosphotransferase (EC 2.7.4.16), no gene assigned. KEGG R00617.
- L-cysteine zwitterion + [Enzyme]-cysteine <-> L-alanine zwitterion + [Enzyme]-S-sulfanylcysteine in the intracellular. L-cysteine:[ThiI] sulfurtransferase (EC 2.8.1.7), encoded by JDM1_1227 or JDM1_1825 or JDM1_1946. KEGG R07460.
- [Enzyme]-S-sulfanylcysteine + C15813 <-> C15814 in the intracellular. R07461, encoded by JDM1_1945. KEGG R07461.
- H(+) + ADP + 4-methyl-5-(2-phosphonatooxyethyl)thiazole(2-) <-> ATP + 5-(2-hydroxyethyl)-4-methylthiazole in the intracellular. ATP:4-methyl-5-(2-hydroxyethyl)-thiazole 2-phosphotransferase (EC 2.7.1.50), encoded by JDM1_0113 or MetaCyc_GHFY_115_MONOMER. KEGG R04448.
- 2-Methyl-4-amino-5-hydroxymethylpyrimidine diphosphate + ADP <-> ATP + 4-amino-2-methyl-5-phosphonatomethylpyrimidine(2-) in the intracellular. ATP:4-amino-2-methyl-5-phosphomethylpyrimidine phosphotransferase (EC 2.7.4.7), encoded by JDM1_0114 or MetaCyc_GHFY_116_MONOMER. KEGG R04509.
- H(+) + ADP + 4-amino-2-methyl-5-phosphonatomethylpyrimidine(2-) <-> ATP + 4-amino-5-hydroxymethyl-2-methylpyrimidine in the intracellular. ATP:4-amino-5-hydroxymethyl-2-methylpyrimidine 5-phosphotransferase (EC 2.7.1.49), encoded by JDM1_0114 or MetaCyc_GHFY_116_MONOMER. KEGG R03471.
- H(+) + 2-Methyl-4-amino-5-hydroxymethylpyrimidine diphosphate + 4-methyl-5-(2-phosphonatooxyethyl)thiazole(2-) <-> diphosphate(3-) + thiamine(1+) monophosphate(2-) in the intracellular. 2-methyl-4-amino-5-hydroxymethylpyrimidine-diphosphate:4-methyl-5-(2-phosphoethyl)-thiazole 2-methyl-4-aminopyridine-5-methenyltransferase (EC 2.5.1.3), encoded by JDM1_0115 or MetaCyc_GHFY_117_MONOMER. KEGG R03223.
- H(+) + pyruvate + D-glyceraldehyde 3-phosphate <-> CO(2) + 1-deoxy-D-xylulose 5-phosphate(2-) in the intracellular. 1-Deoxy-D-xylulose-5-phosphate pyruvate-lyase (carboxylating) (EC 2.2.1.7), encoded by JDM1_2097 or MetaCyc_GHFY_2167_MONOMER. KEGG R05636.
- 2-(2-carboxy-4-methylthiazol-5-yl)ethyl phosphate <-> (R,Z)- 2-(2-carboxy-4-methylthiazol-5(2H)-ylidene)ethyl phosphate in the intracellular. 2-(2-carboxy-4-methylthiazol-5-yl)ethyl phosphate isomerase (EC 5.3.99.10), no gene assigned. KEGG R09977.

Genes: JDM1_1363, JDM1_1945, JDM1_1227, JDM1_1825, JDM1_1946, JDM1_0113, MetaCyc_GHFY_115_MONOMER, JDM1_0114, MetaCyc_GHFY_116_MONOMER, JDM1_0115, MetaCyc_GHFY_117_MONOMER, JDM1_2097, MetaCyc_GHFY_2167_MONOMER

Subsystem: Thiamine metabolism